Cationic antimicrobial peptide (CAMP) resistance - Mannheimia haemolytica D171
KEGG pathway mham01503
Organism: Mannheimia haemolytica D171 (Prokaryotes > Bacteria > other Gammaproteobacteria > Mannheimia)
Derived from the reference map by orthology, which does not show that the pathway is active here.
Class: Human Diseases > Drug resistance: antimicrobial

Cationic antimicrobial peptides (CAMPs) play an important role in host defense against microbial infection and are key components of the innate immune response. These are found among all classes of life ranging from prokaryotes to humans. In addition to the natural peptides, thousands of synthetic variants have been produced. CAMPs weaken the integrity of the bacterial inner and outer membranes and subsequently kill bacterial cells. On the other hand, bacteria have developed a number of mechanisms against CAMPs. These resistance mechanisms include decreased affinity to CAMPs by substitution of anionic cell surface constituents with cationic molecules; biosynthesis and crosslinking of cell envelope components; external trapping mechanisms that bind or neutralize the CAMPs by direct secretion of proteins, or the release of CAMPs binding molecules from the host cell surface; membrane efflux pumps; and production of peptidases.

[Interactions and regulation (reference wiring, genes placed by orthology)]
J450_01450 [sapA] binds J450_01445 [sapB].
J450_01440 [sapD] binds J450_01445 [sapB].
J450_01330 [acrA] binds J450_01325 [acrB].
J450_11655 [lpxA] activates KDO2-lipid A.

[Genes]
J450_01450: peptide ABC transporter substrate-binding protein [K19226]
J450_01445: peptide ABC transporter permease [K19227]
J450_01440: peptide ABC transporter ATP-binding protein [K19229]
J450_03290: peptide ABC transporter ATP-binding protein [K19230]
J450_02905: N-acetylmuramoyl-L-alanine amidase [K01448; EC 3.5.1.28]
J450_01330: membrane protein [K03585]
J450_01325: transporter [K18138]
J450_11655: UDP-N-acetylglucosamine acyltransferase [K00677; EC 2.3.1.129]
